One subsystem of Generated by homology with MetaCyc database (JunGeng/Microbiota-D3), a genome-scale metabolic model of Methanobrevibacter smithii ATCC 35061: 5 reactions and 6 genes.

- beta-D-fructose 1,6-bisphosphate <=> glycerone phosphate + D-glyceraldehyde 3-phosphate in the system. fructose-bisphosphate aldolase;fructose-1,6-bisphosphate aldolase;D-fructose-1,6-bisphosphate D-glyceraldehyde-3-phosphate-lyase (glycerone-phosphate-forming);fructose bisphosphate aldolase;D-fructose 1,6-bisphosphate aldolase (EC 4.1.2.13), encoded by MSM_RS00265 [WP_004033933.1].
- D-glyceraldehyde 3-phosphate <=> glycerone phosphate in the system. triose phosphate isomerase;D-glyceraldehyde-3-phosphate aldose-ketose-isomerase;triosephosphate isomerase;triose-phosphate isomerase (EC 5.3.1.1), encoded by MSM_RS04625 [WP_011954171.1] or tpiA [WP_011954172.1].
- 2-phospho-D-glycerate <=> phosphoenolpyruvate + H2O in the system. enolase;phosphoglycerate enolase;phosphopyruvate hydratase (EC 4.2.1.11), encoded by eno [WP_019262796.1].
- ATP + hydrogencarbonate + pyruvate => ADP + oxaloacetate + H+ + phosphate in the system. pyruvate carboxylase (EC 6.4.1.1), encoded by MSM_RS03820 [WP_011954079.1] or oadA [WP_011954190.1].
- ATP + 3-phospho-D-glycerate <=> ADP + 3-phospho-D-glyceroyl-phosphate in the system. phosphoglycerate kinase;3-phosphoglycerate kinase (EC 2.7.2.3), encoded by MSM_RS04625 [WP_011954171.1].

Genes: MSM_RS00265, eno, MSM_RS04625, tpiA, MSM_RS03820, oadA

Subsystem: gluconeogenesis III